AGORA2 Escherichia coli KTE55: Exchange/demand reaction
Organism: Escherichia coli KTE55
571 reactions and 113 genes.

reaction | equation | compartment | EC | gene rule | PMID
Demand for ATP, Cytosolic | ATP + H2O → ADP + H+ + phosphate | cytosol | - | - | -
DNA replication | → DNA replication | cytosol | - | unknown gene and A1SI_RS17835 and (A1SI_RS23895 or WP_000290833.1 or A1SI_RS20000) and A1SI_RS00220 and A1SI_RS08425 and A1SI_RS20545 and unknown gene and (WP_001298010.1 or A1SI_RS01405) and A1SI_RS04980 and (A1SI_RS04710 or WP_000918851.1) and A1SI_RS01395 and unknown genes and (A1SI_RS13975 or WP_001304419.1) and A1SI_RS04895 and A1SI_RS18515 and unknown genes and (A1SI_RS09490 or WP_001281253.1) and A1SI_RS15275 and (WP_000059111.1 or A1SI_RS01390) and A1SI_RS00880 and unknown gene | -
Protein biosynthesis | → Protein biosynthesis | cytosol | - | A1SI_RS20525 and A1SI_RS15325 and A1SI_RS03335 and A1SI_RS23135 and A1SI_RS03385 and A1SI_RS04285 and A1SI_RS01730 and A1SI_RS16440 and A1SI_RS11485 and A1SI_RS12245 and A1SI_RS21340 and A1SI_RS03375 and A1SI_RS03410 and A1SI_RS03045 and A1SI_RS03430 and A1SI_RS03405 and A1SI_RS03435 and A1SI_RS20395 and A1SI_RS03660 and A1SI_RS04715 and A1SI_RS04000 and (A1SI_RS03445 or A1SI_RS19325) and A1SI_RS12235 and A1SI_RS03340 and A1SI_RS03365 and A1SI_RS03350 and A1SI_RS01735 and A1SI_RS04180 and A1SI_RS03400 and A1SI_RS03395 and A1SI_RS03370 and A1SI_RS08480 and A1SI_RS04185 and A1SI_RS03390 and (A1SI_RS05780 or A1SI_RS23500) and A1SI_RS03380 and A1SI_RS03360 and A1SI_RS03455 and A1SI_RS12230 and A1SI_RS03420 and A1SI_RS03460 and unknown gene and A1SI_RS03425 and A1SI_RS03235 and A1SI_RS20620 and A1SI_RS03450 and A1SI_RS03345 and A1SI_RS03355 and A1SI_RS12225 and A1SI_RS03415 and A1SI_RS23145 and A1SI_RS02090 and unknown gene and A1SI_RS21350 and A1SI_RS07045 and A1SI_RS02085 and unknown gene and A1SI_RS11535 and A1SI_RS03230 and A1SI_RS01385 and (A1SI_RS00215 or A1SI_RS19320) and A1SI_RS12240 and A1SI_RS17825 and A1SI_RS16275 and A1SI_RS18230 and A1SI_RS22850 and A1SI_RS20400 and A1SI_RS10065 and (WP_000004421.1 or A1SI_RS03505) and A1SI_RS08000 and A1SI_RS20390 and A1SI_RS03675 and A1SI_RS23130 and A1SI_RS03470 and unknown gene and A1SI_RS12630 and A1SI_RS03995 | -
RNA transcription | → RNA transcription | cytosol | - | unknown genes and A1SI_RS20380 and unknown gene and A1SI_RS07765 and (A1SI_RS04705 or WP_000437380.1) and A1SI_RS20385 and (WP_000239730.1 or A1SI_RS01380) and (A1SI_RS04265 or WP_001031057.1) and A1SI_RS09040 and A1SI_RS03465 and A1SI_RS04760 and A1SI_RS03670 | -
Boundary reactions, cytosol, leaves the system: 4-Hydroxy-benzyl alcohol; 5-deoxyribose; 5-Methylthio-D-ribose; S-Adenosyl-4-methylthio-2-oxobutanoate; glycolaldehyde; Hydroquinone; Sodium; Biotin; 5-Deoxyadenosine; glycine betaine; KDO(2)-lipid IV(A) with laurate; teichuronic acid (GlcA + GalNac, 45 repeating unit); [ThiS protein].
Boundary reactions, cytosol, both ways: 4,5-dihydroxy-2,3-pentanedione; Produced biomass; 5,6-Dimethylbenzimidazole; Sulfur; Thiocarboxy-[ThiS protein].
Boundary reactions, extracellular space, both ways: 1,5-Diaminopentane; 1-hydroxy S-ibuprofen; 1-hydroxy S-ibuprofen-glucuronide; 1-OH-midazolam-glucuronide; 1-OH-midazolam; 2-Dehydro-3-deoxy-D-gluconate; 2-Demethylmenaquinone 8; 2-hydroxy-atorvastatin-acid / ortho-hydroxy-atorvastatin acid; 2-hydroxy-atorvastatin-acyl-glucuronide; 2-hydroxy-atorvastatin-lactone / ortho-hydroxy-atorvastatin lactone; 2-hydroxy-atorvastatin-lactone-glucuronide; 2-hydroxy-S-ibuprofen; 2-hydroxy S-ibuprofen-glucuronide; 2-Oxobutanoate; 2-Hydroxycarbamazepine; 2-Hydroxy Carbamazepine Glucuronide; 2-Hydroxymetronidazole; 2-Hydroxymetronidazole Glucuronide; 3-hydroxy S-ibuprofen; 3-hydroxy S-ibuprofen-glucuronide; 3-methoxy-acetaminophen; 3-Hydroxycarbamazepine; 3-Hydroxy Carbamazepine Glucuronide; 3-Hydroxydesloratadine; 3-Hydroxydesloratadine Glucuronide; 3-Hydroxy N-Desethylamiodarone (3-Hydroxy_MDEA) (M8); 3-Hydroxy N-Desethylamiodarone Glucuronide (3-Hydroxy_MDEA_Glc) (M15); 3-Hydroxymorphinan; 3-Hydroxymorphinan O-Glucuronide; 4-Aminobutanoate; 4-Aminobenzoate; 4-Dehydroxytempol; 4-Dehydroxytempol 1-O-Glucuronide; 4-OH-midazolam-glucuronide; 4-Hydroxydiclofenac; 4-Hydroxydiclofenac Glucuronide; 4-Hydroxybenzyl Ketoprofen; 4-Hydroxybenzyl Ketoprofen Glucuronide; 4-Hydroxy Levamisole (M1); 4-Hydroxy Levamisole Glucuronide; 4-Hydroxymethamphetamine; 4-Hydroxymethamphetamine Glucuronide; 4-Hydroxypropanolol; 4-Hydroxypropranolol Glucuronide; 4-Hydroxytriazolam; 4-Hydroxy Triazolam Glucuronide; 4-Hydroxyvoriconazole; 4-Hydroxyvoriconazole Glucuronide; 4-OH-midazolam; 5-Aminosalicylic Acid (Mesalamine); 5-Fluorouracil; 5-Methyltetrahydrofolate; 5-Hydroxy-Sulfapyridine; 5-Hydroxy-Sulfapyridine-O-Glucuronide; 5-hydroxy-fluvastatin; 5-hydroxy-fluvastatin-glucuronide; 6-beta-OH-gliclazide; 6-beta-OH-gliclazide-glucuronide; 6-hydroxy-fluvastatin; 6-hydroxy-fluvastatin-glucuronide; 7-beta-OH-gliclazide; 7-beta-OH-gliclazide-glucuronide; 7-Dehydrochenodeoxycholate; 3alpha,12alpha-Dihydroxy-7-oxo-5beta-cholanate; 7-hydroxy-Efavirenz; 7-hydroxy-Efavirenz Glucuronide; 8,14-Dihydroxyefavirenz; 8,14-Dihydroxyefavirenz Glucuronide; 8-hydroxy-Efavirenz; 8-hydroxy-Efavirenz Glucuronide; chenodeoxycholate; L-cysteate(1-); N-Hydroxylated Phenacetin; N-Hydroxylated Phenacetin Glucuronide; R-6-Hydroxywarfarin; R-6-Hydroxywarfarin Glucuronate; R-7-Hydroxywarfarin; R-7-Hydroxy Warfarin Glucuronate; R-8-Hydroxywarfarin; R-8-Hydroxywarfarin Glucuronate; S-4-Hydroxywarfarin; S-4-Hydroxywarfarin Glucuronate; S-6-Hydroxywarfarin; S-6-Hydroxywarfarin Glucuronate; Acetate; N-Acetyl-5-Aminosalicylic Acid; Acetyl 4-Aminobenzoylglycine; Acetyl 4-Aminobenzoylglycine Glucuronide; Acetoacetate; Acetaldehyde; N-acetyl-D-glucosamine; N-Acetylisoniazid; acetaminophen/ paracetamol; Acetaminophen Glucuronide; Acetaminophen glucuronide; Adenosine; Adenosylcobalamin; 2-Oxoglutarate; D-alanine; L-alanine; L-alanyl-L-aspartate; L-alanyl-L-glutamine; L-alanyl-L-glutamate; L-alanylglycine; L-alanyl-L-histidine; L-alanyl-L-leucine; L-alanyl-L-threonine; Allantoin; 4-Hydroxyalprazolam; 4-Hydroxyalprazolam Glucuronide; Alpha-Hydroxyalprazolam; Alpha-Hydroxyalprazolam Glucuronide; Desmethylalfentanil (AM14); Desmethylalfentanil Glucuronide (AM14 Glucuronide); AM1c (cyclosporine); AM1c-glucuronide (cyclosporine); N-(4-Hydroxyphenyl)Propanamide (AM5); N-(4-Hydroxyphenyl)Propanamide Glucuronide (AM5 Glucuronide); Desmethylnoralfentanil (AM6); Desmethylnoralfentanil Glucuronide (AM6 Glucuronide); Amiodarone; Carboxylamiodarone (M12); Carboxylamiodarone Glucuronide (M19); Amiodarone Glucuronide (M16); 4-Aminobenzoylglycine; 4-Aminobenzoylglycine Glucuronide; Oxidation Product Of M3 M6; Amantadine M6 Glucuronide; L-arabinose; Arbutin; L-arginine; L-asparagine; L-aspartate; atorvastatin-acid; atorvastatin-acyl-glucuronide / G2; atorvastatin-ether-glucuronide -G1; atorvastatin-lactone; atorvastatin-lactone-ether-glucuronide / G3; (Bis-(P-Hydroxyphenyl)-Pyridyl-2-Methane; Bis-(P-Hydroxy-Phenyl)-Pyridyl-2-Methane Glucuronide; BILR 355; BILR M10; BILR M12; BILR M14; BILR M15; BILR M16; BILR M7; Bosentan; Bosentan Glucuronide; Biotin.
Boundary reactions, extracellular space, both ways: Butyrate; butanesulfonate; benzoate; Benzoic Acid Glucuronide; Benzamide; calcium(2+); S-carboxy ibuprofen; S-carboxy ibuprofen glucuronide; Cob(I)alamin; Cob(II)alamin; Carbamazepine; Carbamazepine Glucuronide; Cadmium; CD6168; CD6168 Glucuronide; cellobiose; L-cysteinylglycine; Chloramphenicol; Chloramphenicol 3-Glucuronide; Choline; Cholate; Citrate; Chloride; Celecoxib; Carboxycelecoxib; Carboxycelecoxib Glucuronide; Celecoxib Glucuronide; Clopidogrel Carboxylic Acid; Clopidogrel Acyl-Beta-D-Glucuronide; Carbon dioxide; Co2+; L-Carnitine; cerivastatin-M1; cerivastatin-M23; cytosine; crotonobetaine; Cu2+; cerivastatin-M1-glucuronide; cerivastatin-M23-glucuronide; Cytidine; Deaminated Amiodarone (M5); Deaminated Amiodarone Glucuronide (M14); 2-deoxyadenosine; Diclofenac; Diclofenac Acyl Glucuronide; deoxycholic acid; Deoxycytidine; Di-N-Desethylamiodarone (DDEA); Di-N-Desethylamiodarone Glucuronide Conjugate (DDEA_Glc); Desmethylastemizole; Desmethylastemozole Glucuronide; Gemcitabine; 2,2-Difluorodeoxyuridine; glycochenodeoxycholate; Deoxyguanosine; 5,6-Dihydro-5-fluorouracil; Digoxin; Digoxin 16-Glucuronide; Deoxyinosine; Deleobuvir; Deleobuvir Glucuronide; Dimethylamine; Dimethyl sulfide; Dimethyl sulfoxide; 5-O-Desmethyl Donepezil; 6-O-Desmethyldonepezil; Donepezil Metabolite M11; Donepezil Metabolite M12; Donepezil Metabolite M13; Donepezil Metabolite M14; Donepezil Metabolite M9; Etravarine Dihydroxylated (M4, M5, M6); Etravarine Dihydroxylated Glucuronide; Dihydroxyvoriconazole; Dihydroxyvoriconazole Glucuronide; 2-deoxy-D-ribose; Deoxyuridine; Dextrorphan; Dextrorphan O-Glucuronide; Efavirenz; Efavirenz Glucuronide; Eltrombopag; Eltrombopag Glucuronide (M2); Eltrombopag M3 (Glucuronide Conjugate); Eltrombopag M4 (Glucuronide Conjugate); Estradiol c; 17beta-estradiol 3-glucosiduronic acid; Estriol c; 16-Glucuronide-estriol; Estrone cytosol; estrone 3-glucosiduronic acid; Ethanolamine; ethanesulfonate; Ethanol; Ezetimibe; Ezetimibe Glucuronide; formaldehyde; 5-Fluorocytosine; Fe2+; Fe3+; Ferrichrome; Folate; Formate; D-Fructose; D-Fructuronate; L-Fucose 1-phosphate; Fumarate; fluvastatin; fluvstatin-glucuronide; des-isopropyl-dihydro-fluvastatin-tetranor; des-isopropyl-dihydro-fluvastatin-tetranor-glucuronide; D-Glucose 6-phosphate; D-Galactose; D-Galactarate; D-Galactonate; galactitol; D-Galacturonate; D-Glucosamine; gamma-butyrobetaine; glycocholate; glucuronide-conjugate of 3-methoxy-acetaminophen; D-glucose; D-gluconate; D-glucarate(2-); D-glucuronate; L-glutamine; Galantamine; Galantamine Glucuronide; L-glutamate; Glycine; Glycyl-L-asparagine; Glycyl-L-aspartate; glycine betaine; Glycerol; Glycerol 3-phosphate; glycolate; Gly-Cys; Glycyl-L-glutamine; Glycyl-L-glutamate; Glycylleucine; Glycyl-L-methionine; Glycylphenylalanine; Glycylproline; Glycyl-L-tyrosine; Gemfibrozil; Gemfibrozil 1-O-Beta-Glucuronide; Gemfibrozil M1 (4-Ring Hydroxylated Metabolite); Gemfibrozil M2 (Benzyl Alcohol Metabolite); Gemfibrozil M3 (Benzoic Acid Metabolite); M3 Glucuronide.
Boundary reactions, extracellular space, both ways: M2 Glucuronide; M1 Glucuronide; Guanosine; glucuronide-thiomethyl-acetaminophen conjugate; proton; Hydrogen; Water; Hexadecanoate (n-C16:0); hexanesulfonate; Hg2+; L-histidine; Hesperetin; Hesperetin 3,7-Diglucuronide; Hesperetin 3-O-Glucuronide (Aglycone Of Hesperidin); Hesperetin 3-O-Sulfate; Hesperetin 3-O-Glucuronide 7-Sulfate; Hesperetin 7-O-Glucuronide (Aglycone Of Hesperidin); Hesperetin 7-O-Sulfate; Hesperetin 7-O-Glucuronide 3-Sulfate; Hypoxanthine; ibuprofen-S; ibuprofen acyl glucuronide; L-Idonate; L-isoleucine; Indomethacin; Indomethacin Glucuronide; indole-3-acetate; Indole; Inosine; Indinavir; Indanyl Glucuronide M1; Isethionic acid; Isoniazid; Isosorbide 5-Mononitrate; Isosorbide 5-Mononitrate 2-Beta-D-Glucuronide; potassium; Ketoprofen (2-(3-Benzoylphenyl)Propionic Acid); Ketoprofen Glucuronide; D-lactate; L-lactate; Lactulose; Lactose; L-leucine; Losartan-E3174/ losartan-M6; Losartan; Losartan-N1-glucuronide; Losartan-M4 (glucuronide derivative); Losartan-N2-glucuronide / Losartan-M7; L-lysine; L-malate; Maltose; Maltohexaose; maltotriose; D-Mannose; D-Mannose 6-phosphate; mannotriose (beta-1,4); Midazolam; Midazolam Glucuronide; Midazolam-Glucuronide; methanol; D-Methionine; L-methionine; L-methionyl-L-alanine; L-methionine-R-sulfoxide; L-Methionine Sulfoxide; magnesium; Misonidazole; Misonidazole Glucuronide; Mn2+; D-Mannitol; 3-(n-Morpholino)Propanesulfonic Acid; Menaquinone 7; Menaquinone 8; Morphine; Morphine 3-Glucuronide; Morphine 6-Glucuronide; methanesulfonate; Metronidazole; Metronidazole Beta-D-Glucuronide; Sodium; Nicotinate; Nicotinamide; Ammonium; NMN; Nitrite; Nitrate; Nisoldipine (M5); Nisoldipine (M5) Glucuronide; Norverapamil; Norverapamil Glucuronide; O2; octadecanoate (n-C18:0); O-Desmethylepigalantamine; O-Desmethylepigalantamine Glucuronide; O-Desmethylgalantamine; O-Desmethylgalantamine Glucuronide; Etravarine Monohydroxylated (M1, M2, M3); Etravarine Monohydroxylated Glucuronide (M7); P-Hydroxyphenobarbital; Phenobarbital O-Glucuronide; Ornithine; oxalate(2-); phenylacetate; Lead; p-Cresol; L-phenylalanine; Protoheme; p-hydroxyphenylpropionic acid; 3-(3-Hydroxyphenyl)Propionate Glucuronide; Phenacetin Glucuronide; hydrogenphosphate; Pimelate; (R)-Pantothenate; Propionate; Diphosphate; Phenylpropanoate; L-proline; Probenecid; Probenecid Acyl Beta-D-Glucuronide; Prontosil; Prontosil Glucuronide; Propranolol; Propranolol Glucuronide; Paroxetine Mi; Paroxetine Mii; Paroxetine Mii Glucuronide; Paroxetine Mi Glucuronide; Putrescine; pitavastatin; pitavastatin-glucuronide; pravastatin; pravastatin glucuronide; Pyridoxamine; Pyridoxal; Pyridoxine; R406; Lactam N-Glucuronide Of R406; R529; Glucuronide R529; R788 (Fostamatinib); Regorafenib; regorafenib-N-ß-glucuronide; Repaglinide; Repaglinide Acyl-Beta-D-Glucuronide; D-ribose; Riboflavin; L-Rhamnose; SKF 104557 (N-Despropyl Ropinirole); SKF 104557 Carbamyl Glucuronide; SKF 96990.
Boundary reactions, extracellular space, both ways: SKF 96990 Glucuronide; Hydroxy Ropinirole; SKF 89124 Glucuronide; rosuvastatin; rosuvastatin-glucuronide; Salicin; Sb-611855 (Intermediate Of M3); Sb_Y (Intermediate Of M4); D-glucitol; SCH 488128; SCH 57871; SCH 57871 Glucuronide; selenate; selenite; D-serine; L-serine; Nw 1689 (N-Dealkylated Safinamide); Nw 1689 Acyl Glucuronide; Sulfathiazole; Sulfathiazole Glucuronide; Siroheme; simvastatin-acyl-glucuronide; 2-Sulfamoylacetylphenol; 2-Sulfamoylacetylphenol Glucuronide; simvastatin dihydroxy acid form; SN-38; SN38 glucuronide; sulfate; Spermidine; Sulfinpyrazone; Sulfinpyrazone Glucuronide; Sulfinpyrazone Sulfone; Sulfinpyrazone Sulfone Glucuronide; Sitagliptin; Sitagliptin M3 (Ether Glucuronide Conjugate Of A Hydroxylated Derivative); Sitagliptin M4 (N-Carbomyl Glucuronide Conjugate); Stachyose; Succinate; Sucrose; sulfoacetate; D-Tagaturonate; N-(2-Methyl-3-Chlorophenyl)-Anthranilic Acid; Taurine; taurocholate; taurochenodeoxycholate; Taurodeoxycholic acid; Troglitazone; Troglitazone Glucuronide; 5,6,7,8-Tetrahydrofolate; Thiamin; L-threonine; thiomethyl-sulphoxide-conjugate-acetaminophen; Thymidine; Tolfenamic Acid; Tolfenamic Acid 1A; Tolfenamic Acid 1B; Tolfenamic Acid 1X; Tolfenamic Acid 2; Tolfenamic Acid 2A; Tolfenamic Acid 3; Tolfenamic Acid 4; N-(2-Hydroxymethyl-3-Chlorophenyl)-Anthranilic Acid; N-(2-Hydroxymethyl-3-Chloro-4-Hydroxyphenyl)-Anthranilic Acid; N-(2-Formyl-3-Chlorophenyl) Anthranilic Acid; N-(2-Methyl-3- Chloro-4-Hydroxyphenyl)-Anthranilic Acid; Tolfenamic Acid M4A; N-(2-Methyl-3-Chloro-5-Hydroxyphenyl)-Anthranilic Acid; Tolfenamic Acid M5A; Tolfenamic Acid M5B; N-(2-Carboxy-3-Chlorophenyl)-Anthranilic Acid; N-(2-Methyl-3-Chloro-4-Metoxyphenyl)-Anthranilic Acid; Telmisartan; Telmisartan Glucuronide; trimethylamine; thiomethyl-conjugate-acetaminophen; Trimethylamine N-oxide; Tolcapone; Tolcapone N-Acetyl Amino Metabolite; Tolcapone N-Acetyl Amino Glucuronide; Tolcapone Amine Derivative; Tolcapone Amine Glucuronide; Tolcapone 3-Beta-D-Glucuronide; Tempol 1-O-Glucuronide And 4-O-Glucoside; Tempol 4-O-Glucoside; Tempol 4-O-Glucuronide; Tempol Hydroxylamine; Trehalose; L-tryptophan; thiomethyl-sulphoxide-acetaminophen-glucuronide; thiosulfate(2-); tetradecanoate (n-C14:0); L-tyrosine; uracil; Uridine; L-valine; Xanthine; xanthosine; aldehydo-D-xylose; Zinc.